A KEGG organism pathway
Organism: Klebsiella pneumoniae CG43 (Prokaryotes > Bacteria > Enterobacteria > Klebsiella)
Derived from the reference map by orthology, which does not show that the pathway is active here.

## Reaction sequence 1
Step 1: L-Glutamate => gamma-L-Glutamyl-L-cysteine. ATP + L-Glutamate + L-Cysteine <=> ADP + Orthophosphate + gamma-L-Glutamyl-L-cysteine (R00894, EC 6.3.2.2). Catalysed by glutamate---cysteine ligase: D364_15395; glutamate---cysteine ligase / carboxylate-amine ligase: D364_02955.
Step 2: gamma-L-Glutamyl-L-cysteine => Glutathione. ATP + gamma-L-Glutamyl-L-cysteine + Glycine <=> ADP + Orthophosphate + Glutathione (R00497, EC 6.3.2.3). Catalysed by glutathione synthase: D364_17405.

## Further reactions
* 5-Oxoproline => L-Glutamate. ATP + 5-Oxoproline + 2 H2O <=> ADP + Orthophosphate + L-Glutamate (R00251, EC 3.5.2.9). Catalysed by 5-oxoprolinase (ATP-hydrolysing) subunit A: D364_03780; 5-oxoprolinase (ATP-hydrolysing) subunit B: D364_03770; 5-oxoprolinase (ATP-hydrolysing) subunit C: D364_03775.
* NADPH + Glutathione disulfide => NADP+ + Glutathione. 2 Glutathione + NADP+ <=> Glutathione disulfide + NADPH + H+ (R00115, EC 1.8.1.7). Catalysed by glutathione reductase (NADPH): D364_19775.
* Glutathione => Glutathione disulfide. Hydrogen peroxide + 2 Glutathione <=> Glutathione disulfide + 2 H2O (R00274, EC 1.11.1.9). Catalysed by glutathione peroxidase: D364_06175, btuE (D364_11105).
* Glutathione => Cys-Gly + L-Glutamate. Glutathione + H2O <=> Cys-Gly + L-Glutamate (R00494, EC 3.4.19.13). Catalysed by gamma-glutamyltranspeptidase / glutathione hydrolase: ggt (D364_19480).
* Cys-Gly => Glycine + L-Cysteine. Cys-Gly + H2O <=> L-Cysteine + Glycine (R00899, EC 3.4.11.1, 3.4.11.2, 3.4.11.23, 3.4.13.-). Catalysed by leucyl aminopeptidase: D364_23755; aminopeptidase N: pepN (D364_05045); dipeptidase D: D364_01215; PepB aminopeptidase: D364_14660.
* Glutathione + L-Amino acid => (5-L-Glutamyl)-L-amino acid + Cys-Gly. Glutathione + L-Amino acid <=> Cys-Gly + (5-L-Glutamyl)-L-amino acid (R01262, EC 2.3.2.2). Catalysed by gamma-glutamyltranspeptidase / glutathione hydrolase: ggt.
* Spermidine + Glutathione => Glutathionylspermidine. ATP + Glutathione + Spermidine <=> ADP + Orthophosphate + Glutathionylspermidine (R01917, EC 6.3.1.8). Catalysed by glutathionylspermidine amidase/synthetase: D364_17595.
* Glutathionylspermidine => Spermidine + Glutathione. Glutathionylspermidine + H2O <=> Glutathione + Spermidine (R01918, EC 3.5.1.78). Catalysed by glutathionylspermidine amidase/synthetase: D364_17595.
* RX + Glutathione => R-S-Glutathione. RX + Glutathione <=> Halide + R-S-Glutathione (R03522, EC 2.5.1.18). Catalysed by glutathione S-transferase: D364_01275, D364_04565, D364_10135, D364_13710, D364_19780, D364_22735.
* R-S-Glutathione => R-S-Cysteinylglycine + L-Glutamate. R-S-Glutathione + H2O <=> R-S-Cysteinylglycine + L-Glutamate (R03916, EC 2.3.2.2). Catalysed by gamma-glutamyltranspeptidase / glutathione hydrolase: ggt.
* R-S-Cysteinylglycine => S-Substituted L-cysteine + Glycine. R-S-Cysteinylglycine + H2O <=> S-Substituted L-cysteine + Glycine (R04951, EC 3.4.11.1, 3.4.11.2, 3.4.11.23, 3.4.13.-). Catalysed by leucyl aminopeptidase: D364_23755; aminopeptidase N: pepN; dipeptidase D: D364_01215; PepB aminopeptidase: D364_14660.
* Glutathione <=> Cys-Gly + 5-Oxoproline (R11861, EC 4.3.2.7). Catalysed by glutathione-specific gamma-glutamylcyclotransferase: D364_11395.
* NADP+ => NADPH. Isocitrate + NADP+ <=> 2-Oxoglutarate + CO2 + NADPH + H+ (R00267, EC 1.1.1.42). Catalysed by isocitrate dehydrogenase: D364_05935.
* NADP+ => NADPH. 6-Phospho-D-gluconate + NADP+ <=> D-Ribulose 5-phosphate + CO2 + NADPH + H+ (R01528, EC 1.1.1.44). Catalysed by 6-phosphogluconate dehydrogenase: D364_12745.
* NADP+ => NADPH. beta-D-Glucose 6-phosphate + NADP+ <=> D-Glucono-1,5-lactone 6-phosphate + NADPH + H+ (R02736, EC 1.1.1.363, 1.1.1.49). Catalysed by glucose-6-phosphate 1-dehydrogenase: D364_12035.
* L-Ornithine => Putrescine. L-Ornithine <=> Putrescine + CO2 (R00670, EC 4.1.1.17). Catalysed by ornithine decarboxylase: D364_17490.
* Putrescine => Spermidine. S-Adenosylmethioninamine + Putrescine <=> 5'-Methylthioadenosine + Spermidine (R01920, EC 2.5.1.16). Catalysed by spermidine synthase: D364_00595.
* Cadaverine => Aminopropylcadaverine. S-Adenosylmethioninamine + Cadaverine <=> 5'-Methylthioadenosine + Aminopropylcadaverine (R08359, EC 2.5.1.16). Catalysed by spermidine synthase: D364_00595.

This pathway is Glutathione metabolism - Klebsiella pneumoniae CG43.
KEGG pathway kpi00480
Class: Metabolism > Metabolism of other amino acids

## Modules complete in this genome
* Glutathione biosynthesis, glutamate => glutathione (M00118)
